AGORA2 Helicobacter pylori R056a: Glycerophospholipid metabolism
Organism: Helicobacter pylori R056a
143 reactions and 31 genes.
Reactions are grouped by the subsystem they have in other AGORA2 strains.

1. S-adenosylhomocysteine nucleosidase (AHCYSNS), EC 3.2.2.9
   S-Adenosyl-L-homocysteine + Water → Adenine + S-Ribosyl-L-homocysteine  (cytoplasm)

2. 14-methyl-hexa-decanoyl-ACP[acyl-carrier-protein] transferase (AIHPDCOATA), EC 2.3.1.180
   14-methyl-hexa-decanoyl-ACP + Coenzyme A ⇌ acyl carrier protein + fa12coa,Anteiso-C17:0 CoA Anteisoheptadecanoyl-CoA  (cytoplasm)
   Genes: WP_001199054.1 or OUS_RS04155

3. 2-methylbutanoyl-CoA[acyl-carrier-protein] transferase (2MBCOATA), EC 2.3.1.180
   2-methylbutanoyl-CoA(4-) + acyl carrier protein ⇌ 2-methylbutanoyl-ACP,2-methylbutyryl-ACP + Coenzyme A  (cytoplasm)
   Genes: WP_001199054.1 or OUS_RS04155

4. 12-methyl-tetra-decanoyl-ACP[acyl-carrier-protein] transferase (AIPDCOATA), EC 2.3.1.180
   12-methyl-tetra-decanoyl-ACP + Coenzyme A ⇌ acyl carrier protein + fa4coa,Anteiso-C15:0 CoA Anteisopentadecanoyl-CoA  (cytoplasm)
   Genes: WP_001199054.1 or OUS_RS04155

5. 2-methylpropionyl-CoA[acyl-carrier-protein] transferase (IBCOATA), EC 2.3.1.180
   acyl carrier protein + isobutyryl-CoA(4-) ⇌ 2-methylpropionyl-ACP,isobutyryl-ACP + Coenzyme A  (cytoplasm)
   Genes: WP_001199054.1 or OUS_RS04155

6. 14-methyl-pentadecanoyl-ACP[acyl-carrier-protein] transferase (IHDCOATA), EC 2.3.1.180
   14-methyl-pentadecanoyl-ACP + Coenzyme A ⇌ acyl carrier protein + fa6coa,Iso-C16:0 CoA Isohexadecanoyl-CoA  (cytoplasm)
   Genes: OUS_RS04155 or WP_001199054.1

7. 15-methyl-hexa-decanoyl-ACP[acyl-carrier-protein] transferase (IHPDCOATA), EC 2.3.1.180
   15-methyl-hexa-decanoyl-ACP + Coenzyme A ⇌ acyl carrier protein + fa11coa, Iso-C17:0 CoA Isoheptadecanoyl-CoA  (cytoplasm)
   Genes: WP_001199054.1 or OUS_RS04155

8. 13-methyl-tetra-decanoyl-ACP[acyl-carrier-protein] transferase (IPDCOATA), EC 2.3.1.180
   13-methyl-tetra-decanoyl-ACP + Coenzyme A ⇌ acyl carrier protein + fa3coa,Iso-C15:0 CoA Isopentadecanoyl-CoA  (cytoplasm)
   Genes: WP_001199054.1 or OUS_RS04155

9. 12-methyl-tridecanoyl-ACP[acyl-carrier-protein] transferase (ITDCOATA), EC 2.3.1.180
   12-methyl-tridecanoyl-ACP + Coenzyme A ⇌ acyl carrier protein + fa1coa,Iso-C14:0 CoA Isotetradecanoyl-CoA  (cytoplasm)
   Genes: WP_001199054.1 or OUS_RS04155

10. 3-methylbutanoyl-CoA[acyl-carrier-protein] transferase (IVCOATA), EC 2.3.1.180
   acyl carrier protein + Isovaleryl-CoA ⇌ 3-methylbutanoyl-ACP,isovaleryl-ACP + Coenzyme A  (cytoplasm)
   Genes: OUS_RS04155 or WP_001199054.1

11. Malonyl CoAacyl carrier protein S malonyltransferase (MACPMT)
   acyl carrier protein + Malonyl-CoA → Coenzyme A + Malonyl-[acyl-carrier protein]  (cytoplasm)
   Genes: OUS_RS04155 or WP_001199054.1

12. hexadecanoyl-ACP[acyl-carrier-protein] transferase (PMTCOATA), EC 2.3.1.180
   Coenzyme A + Palmitoyl-ACP (n-C16:0ACP) ⇌ acyl carrier protein + Palmitoyl-CoA (n-C16:0CoA)  (cytoplasm)
   Genes: OUS_RS04155 or WP_001199054.1

13. stearyl-ACP[acyl-carrier-protein] transferase (STCOATA), EC 2.3.1.180
   Coenzyme A + Octadecanoyl-ACP (n-C18:0ACP) ⇌ acyl carrier protein + Stearoyl-CoA (n-C18:0CoA)  (cytoplasm)
   Genes: OUS_RS04155 or WP_001199054.1

14. tetradecanoyl-ACP[acyl-carrier-protein] transferase (TDCOATA), EC 2.3.1.180
   Coenzyme A + Myristoyl-ACP (n-C14:0ACP) ⇌ acyl carrier protein + Tetradecanoyl-CoA (n-C14:0CoA)  (cytoplasm)
   Genes: OUS_RS04155 or WP_001199054.1

15. myristoyl-1-acylglycerol-3-phosphate O-acyltransferase (ACOAAGPAT140), EC 2.3.1.51
   1-tetradecanoyl-sn-glycerol 3-phosphate + Tetradecanoyl-CoA (n-C14:0CoA) → Coenzyme A + 1,2-ditetradecanoyl-sn-glycerol 3-phosphate  (cytoplasm)
   Genes: OUS_RS02535 or WP_000841216.1

16. CDP-diacylglycerol synthetase (n-C14:0) (DASYN140), EC 2.7.7.41
   CTP + proton + 1,2-ditetradecanoyl-sn-glycerol 3-phosphate → CDP-1,2-ditetradecanoylglycerol + Diphosphate  (cytoplasm)
   Genes: WP_000656875.1 or OUS_RS04745

17. CDP-Diacylglycerol pyrophostatase (n-C14:0) (CDAPPA140), EC 3.6.1.26
   CDP-1,2-ditetradecanoylglycerol + Water → CMP + 2 proton + 1,2-ditetradecanoyl-sn-glycerol 3-phosphate  (cytoplasm)
   Genes: OUS_RS08500

18. Phosphatidylglycerol synthase (n-C14:0) (PGSA140), EC 2.7.8.5
   CDP-1,2-ditetradecanoylglycerol + Glycerol 3-phosphate → CMP + proton + Phosphatidylglycerophosphate (ditetradecanoyl, n-C14:0)  (cytoplasm)
   Genes: OUS_RS05800 or WP_001911467.1

19. phosphatidylglycerol phosphate phosphatase (n-C14:0) (PGPP140), EC 3.1.3.27
   Water + Phosphatidylglycerophosphate (ditetradecanoyl, n-C14:0) → Phosphatidylglycerol (ditetradecanoyl, n-C14:0) + hydrogenphosphate  (cytoplasm)
   Genes: WP_000357242.1 or OUS_RS07810

20. Phosphatidylserine syntase (n-C14:0) (PSSA140), EC 2.7.8.8
   CDP-1,2-ditetradecanoylglycerol + L-serine → CMP + proton + phosphatidylserine (ditetradecanoyl, n-C14:0)  (cytoplasm)
   Genes: OUS_RS05525 or WP_001122192.1

21. Phosphatidylserine decarboxylase (n-C14:0) (PSD140), EC 4.1.1.65
   proton + phosphatidylserine (ditetradecanoyl, n-C14:0) → Carbon dioxide + phosphatidylethanolamine (ditetradecanoyl, n-C14:0)  (cytoplasm)
   Genes: WP_000226196.1

22. stearoyl-1-acylglycerol-3-phosphate O-acyltransferase (ACOAAGPAT180), EC 2.3.1.51
   1-octadecanoyl-sn-glycerol 3-phosphate + Stearoyl-CoA (n-C18:0CoA) → Coenzyme A + 1,2-dioctadecanoyl-sn-glycerol 3-phosphate  (cytoplasm)
   Genes: WP_000841216.1 or OUS_RS02535

23. CDP-diacylglycerol synthetase (n-C18:0) (DASYN180), EC 2.7.7.41
   CTP + proton + 1,2-dioctadecanoyl-sn-glycerol 3-phosphate → CDP-1,2-dioctadecanoylglycerol + Diphosphate  (cytoplasm)
   Genes: OUS_RS04745 or WP_000656875.1

24. CDP-Diacylglycerol pyrophostatase (n-C18:0) (CDAPPA180), EC 3.6.1.26
   CDP-1,2-dioctadecanoylglycerol + Water → CMP + 2 proton + 1,2-dioctadecanoyl-sn-glycerol 3-phosphate  (cytoplasm)
   Genes: OUS_RS08500

25. Phosphatidylglycerol synthase (n-C18:0) (PGSA180), EC 2.7.8.5
   CDP-1,2-dioctadecanoylglycerol + Glycerol 3-phosphate → CMP + proton + Phosphatidylglycerophosphate (dioctadecanoyl, n-C18:0)  (cytoplasm)
   Genes: OUS_RS05800 or WP_001911467.1

26. phosphatidylglycerol phosphate phosphatase (n-C18:0) (PGPP180), EC 3.1.3.27
   Water + Phosphatidylglycerophosphate (dioctadecanoyl, n-C18:0) → Phosphatidylglycerol (dioctadecanoyl, n-C18:0) + hydrogenphosphate  (cytoplasm)
   Genes: OUS_RS07810 or WP_000357242.1

27. stearoyl-cardiolipin synthase (CLPNS180), EC 2.7.8.-
   2 Phosphatidylglycerol (dioctadecanoyl, n-C18:0) ⇌ cardiolipin (tetraoctadecanoyl, n-C18:0) + Glycerol  (cytoplasm)

28. anteisoheptadecanoyl-cardiolipin synthase (CLPNSAI17), EC 2.7.8.-
   2 Phosphatidylglycerol (14-methyl-hexadecanoyl, anteiso-C17) ⇌ cardiolipin (14-methyl-hexadecanoyl, anteiso-C17) + Glycerol  (cytoplasm)

29. isoheptadecanoyl-cardiolipin synthase (CLPNSI17), EC 2.7.8.-
   2 Phosphatidylglycerol (15-methyl-hexadecanoyl, iso-C17) ⇌ cardiolipin (15-methyl-hexadecanoyl, iso-C17) + Glycerol  (cytoplasm)

30. Glycerol Kinase (GLYK), EC 2.7.1.30
   ATP + Glycerol → ADP + Glycerol 3-phosphate + proton  (cytoplasm)

31. glycerol-3-phosphate acyltransferase (C12:0) (G3PAT120), EC 2.3.1.15
   Dodecanoyl-ACP (n-C12:0ACP) + Glycerol 3-phosphate → 1-acyl-sn-glycerol 3-phosphate(2-) + acyl carrier protein  (cytoplasm)
   Genes: WP_001911300.1 or (OUS_RS04675 and OUS_RS03100)

32. 1-tetradecanoyl-sn-glycerol 3-phosphate O-acyltransferase (n-C12:0) (AGPAT120), EC 2.3.1.51
   1-acyl-sn-glycerol 3-phosphate(2-) + Dodecanoyl-ACP (n-C12:0ACP) → acyl carrier protein + 1,2-didodecanoyl-sn-glycerol 3-phosphate  (cytoplasm)
   Genes: WP_000841216.1 or OUS_RS02535

33. CDP-diacylglycerol synthetase (n-C12:0) (DASYN120), EC 2.7.7.41
   CTP + proton + 1,2-didodecanoyl-sn-glycerol 3-phosphate → CDP-1,2-didodecanoylglycerol + Diphosphate  (cytoplasm)
   Genes: OUS_RS04745 or WP_000656875.1

34. CDP-Diacylglycerol pyrophostatase (n-C12:0) (CDAPPA120), EC 3.6.1.26
   CDP-1,2-didodecanoylglycerol + Water → CMP + 2 proton + 1,2-didodecanoyl-sn-glycerol 3-phosphate  (cytoplasm)
   Genes: OUS_RS08500

35. Phosphatidylglycerol synthase (n-C12:0) (PGSA120), EC 2.7.8.5
   CDP-1,2-didodecanoylglycerol + Glycerol 3-phosphate → CMP + proton + Phosphatidylglycerophosphate (didodecanoyl, n-C12:0)  (cytoplasm)
   Genes: WP_001911467.1 or OUS_RS05800

36. phosphatidylglycerol phosphate phosphatase (n-C14:0) (PGPP120), EC 3.1.3.27
   Water + Phosphatidylglycerophosphate (didodecanoyl, n-C12:0) → Phosphatidylglycerol (didodecanoyl, n-C12:0) + hydrogenphosphate  (cytoplasm)
   Genes: OUS_RS07810 or WP_000357242.1

37. Phosphatidylserine syntase (n-C12:0) (PSSA120), EC 2.7.8.8
   CDP-1,2-didodecanoylglycerol + L-serine → CMP + proton + phosphatidylserine (didodecanoyl, n-C12:0)  (cytoplasm)
   Genes: OUS_RS05525 or WP_001122192.1

38. Phosphatidylserine decarboxylase (n-C12:0) (PSD120), EC 4.1.1.65
   proton + phosphatidylserine (didodecanoyl, n-C12:0) → Carbon dioxide + phosphatidylethanolamine (didodecanoyl, n-C12:0)  (cytoplasm)
   Genes: WP_000226196.1

39. glycerol-3-phosphate acyltransferase (C14:0) (G3PAT140), EC 2.3.1.15
   Glycerol 3-phosphate + Myristoyl-ACP (n-C14:0ACP) → 1-tetradecanoyl-sn-glycerol 3-phosphate + acyl carrier protein  (cytoplasm)
   Genes: WP_001911300.1 or (OUS_RS03100 and OUS_RS04675)

40. 1-tetradecanoyl-sn-glycerol 3-phosphate O-acyltransferase (n-C14:0) (AGPAT140), EC 2.3.1.51
   1-tetradecanoyl-sn-glycerol 3-phosphate + Myristoyl-ACP (n-C14:0ACP) → acyl carrier protein + 1,2-ditetradecanoyl-sn-glycerol 3-phosphate  (cytoplasm)
   Genes: OUS_RS02535 or WP_000841216.1

41. glycerol-3-phosphate acyltransferase (C14:1) (G3PAT141), EC 2.3.1.15
   Glycerol 3-phosphate + cis-tetradec-7-enoyl-[acyl-carrier protein] (n-C14:1) → 1-tetradec-7-enoyl-sn-glycerol 3-phosphate + acyl carrier protein  (cytoplasm)
   Genes: WP_001911300.1 or (OUS_RS03100 and OUS_RS04675)

42. 1-tetradec-7-enoyl-sn-glycerol 3-phosphate O-acyltransferase (n-C14:1) (AGPAT141), EC 2.3.1.51
   1-tetradec-7-enoyl-sn-glycerol 3-phosphate + cis-tetradec-7-enoyl-[acyl-carrier protein] (n-C14:1) → acyl carrier protein + 1,2-ditetradec-7-enoyl-sn-glycerol 3-phosphate  (cytoplasm)
   Genes: WP_000841216.1 or OUS_RS02535

43. CDP-diacylglycerol synthetase (n-C14:1) (DASYN141), EC 2.7.7.41
   CTP + proton + 1,2-ditetradec-7-enoyl-sn-glycerol 3-phosphate → CDP-1,2-ditetradec-7-enoylglycerol + Diphosphate  (cytoplasm)
   Genes: OUS_RS04745 or WP_000656875.1

44. CDP-Diacylglycerol pyrophostatase (n-C14:1) (CDAPPA141), EC 3.6.1.26
   CDP-1,2-ditetradec-7-enoylglycerol + Water → CMP + 2 proton + 1,2-ditetradec-7-enoyl-sn-glycerol 3-phosphate  (cytoplasm)
   Genes: OUS_RS08500

45. Phosphatidylglycerol synthase (n-C14:1) (PGSA141), EC 2.7.8.5
   CDP-1,2-ditetradec-7-enoylglycerol + Glycerol 3-phosphate → CMP + proton + Phosphatidylglycerophosphate (ditetradec-7-enoyl, n-C14:1)  (cytoplasm)
   Genes: WP_001911467.1 or OUS_RS05800

46. phosphatidylglycerol phosphate phosphatase (n-C14:1) (PGPP141), EC 3.1.3.27
   Water + Phosphatidylglycerophosphate (ditetradec-7-enoyl, n-C14:1) → Phosphatidylglycerol (ditetradec-7-enoyl, n-C14:1) + hydrogenphosphate  (cytoplasm)
   Genes: WP_000357242.1 or OUS_RS07810

47. Phosphatidylserine syntase (n-C14:1) (PSSA141), EC 2.7.8.8
   CDP-1,2-ditetradec-7-enoylglycerol + L-serine → CMP + proton + phosphatidylserine (ditetradec-7-enoyl, n-C14:1)  (cytoplasm)
   Genes: OUS_RS05525 or WP_001122192.1

48. Phosphatidylserine decarboxylase (n-C14:1) (PSD141), EC 4.1.1.65
   proton + phosphatidylserine (ditetradec-7-enoyl, n-C14:1) → Carbon dioxide + phosphatidylethanolamine (ditetradec-7-enoyl, n-C14:1)  (cytoplasm)
   Genes: WP_000226196.1

49. glycerol-3-phosphate acyltransferase (C16:0) (G3PAT160), EC 2.3.1.15
   Glycerol 3-phosphate + Palmitoyl-ACP (n-C16:0ACP) → 1-hexadecanoyl-sn-glycerol 3-phosphate + acyl carrier protein  (cytoplasm)
   Genes: WP_001911300.1 or (OUS_RS03100 and OUS_RS04675)

50. palmitoyl-1-acylglycerol-3-phosphate O-acyltransferase (ACOAAGPAT160), EC 2.3.1.51
   1-hexadecanoyl-sn-glycerol 3-phosphate + Palmitoyl-CoA (n-C16:0CoA) → Coenzyme A + 1,2-dihexadecanoyl-sn-glycerol 3-phosphate  (cytoplasm)
   Genes: OUS_RS02535 or WP_000841216.1

51. CDP-diacylglycerol synthetase (n-C16:0) (DASYN160), EC 2.7.7.41
   CTP + proton + 1,2-dihexadecanoyl-sn-glycerol 3-phosphate → CDP-1,2-dihexadecanoylglycerol + Diphosphate  (cytoplasm)
   Genes: WP_000656875.1 or OUS_RS04745

52. CDP-Diacylglycerol pyrophostatase (n-C16:0) (CDAPPA160), EC 3.6.1.26
   CDP-1,2-dihexadecanoylglycerol + Water → CMP + 2 proton + 1,2-dihexadecanoyl-sn-glycerol 3-phosphate  (cytoplasm)
   Genes: OUS_RS08500

53. Phosphatidylglycerol synthase (n-C16:0) (PGSA160), EC 2.7.8.5
   CDP-1,2-dihexadecanoylglycerol + Glycerol 3-phosphate → CMP + proton + Phosphatidylglycerophosphate (dihexadecanoyl, n-C16:0)  (cytoplasm)
   Genes: OUS_RS05800 or WP_001911467.1

54. phosphatidylglycerol phosphate phosphatase (n-C16:0) (PGPP160), EC 3.1.3.27
   Water + Phosphatidylglycerophosphate (dihexadecanoyl, n-C16:0) → Phosphatidylglycerol (dihexadecanoyl, n-C16:0) + hydrogenphosphate  (cytoplasm)
   Genes: OUS_RS07810 or WP_000357242.1

55. Phosphatidylserine syntase (n-C16:0) (PSSA160), EC 2.7.8.8
   CDP-1,2-dihexadecanoylglycerol + L-serine → CMP + proton + phosphatidylserine (dihexadecanoyl, n-C16:0)  (cytoplasm)
   Genes: WP_001122192.1 or OUS_RS05525

56. Phosphatidylserine decarboxylase (n-C16:0) (PSD160), EC 4.1.1.65
   proton + phosphatidylserine (dihexadecanoyl, n-C16:0) → Carbon dioxide + phosphatidylethanolamine (dihexadecanoyl, n-C16:0)  (cytoplasm)
   Genes: WP_000226196.1

57. 1-hexadecanoyl-sn-glycerol 3-phosphate O-acyltransferase (n-C16:0) (AGPAT160), EC 2.3.1.51
   1-hexadecanoyl-sn-glycerol 3-phosphate + Palmitoyl-ACP (n-C16:0ACP) → acyl carrier protein + 1,2-dihexadecanoyl-sn-glycerol 3-phosphate  (cytoplasm)
   Genes: WP_000841216.1 or OUS_RS02535

58. glycerol-3-phosphate acyltransferase (C16:1) (G3PAT161), EC 2.3.1.15
   Glycerol 3-phosphate + cis-hexadec-9-enoyl-[acyl-carrier protein] (n-C16:1) → 1-hexadec-9-enoyl-sn-glycerol 3-phosphate + acyl carrier protein  (cytoplasm)
   Genes: WP_001911300.1 or (OUS_RS03100 and OUS_RS04675)

59. 1-hexadec-7-enoyl-sn-glycerol 3-phosphate O-acyltransferase (n-C16:1) (AGPAT161), EC 2.3.1.51
   1-hexadec-9-enoyl-sn-glycerol 3-phosphate + cis-hexadec-9-enoyl-[acyl-carrier protein] (n-C16:1) → acyl carrier protein + 1,2-dihexadec-9-enoyl-sn-glycerol 3-phosphate  (cytoplasm)
   Genes: OUS_RS02535 or WP_000841216.1

60. CDP-diacylglycerol synthetase (n-C16:1) (DASYN161), EC 2.7.7.41
   CTP + proton + 1,2-dihexadec-9-enoyl-sn-glycerol 3-phosphate → CDP-1,2-dihexadec-9-enoylglycerol + Diphosphate  (cytoplasm)
   Genes: OUS_RS04745 or WP_000656875.1

61. CDP-Diacylglycerol pyrophostatase (n-C16:1) (CDAPPA161), EC 3.6.1.26
   CDP-1,2-dihexadec-9-enoylglycerol + Water → CMP + 2 proton + 1,2-dihexadec-9-enoyl-sn-glycerol 3-phosphate  (cytoplasm)
   Genes: OUS_RS08500

62. Phosphatidylglycerol synthase (n-C16:1) (PGSA161), EC 2.7.8.5
   CDP-1,2-dihexadec-9-enoylglycerol + Glycerol 3-phosphate → CMP + proton + Phosphatidylglycerophosphate (dihexadec-9-enoyl, n-C16:1)  (cytoplasm)
   Genes: WP_001911467.1 or OUS_RS05800

63. phosphatidylglycerol phosphate phosphatase (n-C16:1) (PGPP161), EC 3.1.3.27
   Water + Phosphatidylglycerophosphate (dihexadec-9-enoyl, n-C16:1) → Phosphatidylglycerol (dihexadec-9-enoyl, n-C16:1) + hydrogenphosphate  (cytoplasm)
   Genes: OUS_RS07810 or WP_000357242.1

64. Phosphatidylserine syntase (n-C16:1) (PSSA161), EC 2.7.8.8
   CDP-1,2-dihexadec-9-enoylglycerol + L-serine → CMP + proton + phosphatidylserine (dihexadec-9-enoyl, n-C16:1)  (cytoplasm)
   Genes: WP_001122192.1 or OUS_RS05525

65. Phosphatidylserine decarboxylase (n-C16:1) (PSD161), EC 4.1.1.65
   proton + phosphatidylserine (dihexadec-9-enoyl, n-C16:1) → Carbon dioxide + phosphatidylethanolamine (dihexadec-9enoyl, n-C16:1)  (cytoplasm)
   Genes: WP_000226196.1

66. glycerol-3-phosphate acyltransferase (C18:0) (G3PAT180), EC 2.3.1.15
   Glycerol 3-phosphate + Octadecanoyl-ACP (n-C18:0ACP) → 1-octadecanoyl-sn-glycerol 3-phosphate + acyl carrier protein  (cytoplasm)
   Genes: WP_001911300.1 or (OUS_RS03100 and OUS_RS04675)

67. 1-octadecanoyl-sn-glycerol 3-phosphate O-acyltransferase (n-C18:0) (AGPAT180), EC 2.3.1.51
   1-octadecanoyl-sn-glycerol 3-phosphate + Octadecanoyl-ACP (n-C18:0ACP) → acyl carrier protein + 1,2-dioctadecanoyl-sn-glycerol 3-phosphate  (cytoplasm)
   Genes: WP_000841216.1 or OUS_RS02535

68. glycerol-3-phosphate acyltransferase (C18:1) (G3PAT181), EC 2.3.1.15
   Glycerol 3-phosphate + cis-octadec-11-enoyl-[acyl-carrier protein] (n-C18:1) → 1-octadec-11-enoyl-sn-glycerol 3-phosphate + acyl carrier protein  (cytoplasm)
   Genes: WP_001911300.1 or (OUS_RS04675 and OUS_RS03100)

69. 1-octadec-7-enoyl-sn-glycerol 3-phosphate O-acyltransferase (n-C18:1) (AGPAT181), EC 2.3.1.51
   1-octadec-11-enoyl-sn-glycerol 3-phosphate + cis-octadec-11-enoyl-[acyl-carrier protein] (n-C18:1) → acyl carrier protein + 1,2-dioctadec-11-enoyl-sn-glycerol 3-phosphate  (cytoplasm)
   Genes: OUS_RS02535 or WP_000841216.1

70. CDP-diacylglycerol synthetase (n-C18:1) (DASYN181), EC 2.7.7.41
   CTP + proton + 1,2-dioctadec-11-enoyl-sn-glycerol 3-phosphate → CDP-1,2-dioctadec-11-enoylglycerol + Diphosphate  (cytoplasm)
   Genes: WP_000656875.1 or OUS_RS04745

71. CDP-Diacylglycerol pyrophostatase (n-C18:1) (CDAPPA181), EC 3.6.1.26
   CDP-1,2-dioctadec-11-enoylglycerol + Water → CMP + 2 proton + 1,2-dioctadec-11-enoyl-sn-glycerol 3-phosphate  (cytoplasm)
   Genes: OUS_RS08500

72. Phosphatidylglycerol synthase (n-C18:1) (PGSA181), EC 2.7.8.5
   CDP-1,2-dioctadec-11-enoylglycerol + Glycerol 3-phosphate → CMP + proton + Phosphatidylglycerophosphate (dioctadec-11-enoyl, n-C18:1)  (cytoplasm)
   Genes: WP_001911467.1 or OUS_RS05800

73. phosphatidylglycerol phosphate phosphatase (n-C18:1) (PGPP181), EC 3.1.3.27
   Water + Phosphatidylglycerophosphate (dioctadec-11-enoyl, n-C18:1) → Phosphatidylglycerol (dioctadec-11-enoyl, n-C18:1) + hydrogenphosphate  (cytoplasm)
   Genes: WP_000357242.1 or OUS_RS07810

74. Phosphatidylserine syntase (n-C18:1) (PSSA181), EC 2.7.8.8
   CDP-1,2-dioctadec-11-enoylglycerol + L-serine → CMP + proton + phosphatidylserine (dioctadec-11-enoyl, n-C18:1)  (cytoplasm)
   Genes: WP_001122192.1 or OUS_RS05525

75. Phosphatidylserine decarboxylase (n-C18:1) (PSD181), EC 4.1.1.65
   proton + phosphatidylserine (dioctadec-11-enoyl, n-C18:1) → Carbon dioxide + phosphatidylethanolamine (dioctadec-11-enoyl, n-C18:1)  (cytoplasm)
   Genes: WP_000226196.1

76. anteisopentadecanoyl-glycerol-3-phosphate O-acyltransferase (G3PATAI15), EC 2.3.1.15
   fa4coa,Anteiso-C15:0 CoA Anteisopentadecanoyl-CoA + Glycerol 3-phosphate + proton → 1-anteisopentadecanoyl-sn-glycerol 3-phosphate (12-methyl-tetradecanoyl, anteiso-C15) + Coenzyme A  (cytoplasm)
   Genes: WP_001911300.1 or (OUS_RS04675 and OUS_RS03100)

77. anteisopentadecanoyl-1-acylglycerol-3-phosphate O-acyltransferase (ACOAAGPATAI15), EC 2.3.1.51
   1-anteisopentadecanoyl-sn-glycerol 3-phosphate (12-methyl-tetradecanoyl, anteiso-C15) + fa4coa,Anteiso-C15:0 CoA Anteisopentadecanoyl-CoA → Coenzyme A + proton + 1,2-dianteisopentadecanoyl-sn-glycerol 3-phosphate (12-methyl-tetradecanoyl, anteiso-C15)  (cytoplasm)
   Genes: WP_000841216.1 or OUS_RS02535

78. anteisopentadecanoyl-phosphatidate cytidylyltransferase (DASYNAI15), EC 2.7.7.41
   CTP + proton + 1,2-dianteisopentadecanoyl-sn-glycerol 3-phosphate (12-methyl-tetradecanoyl, anteiso-C15) → CDP-1,2-dianteisopentadecanoylglycerol (12-methyl-tetradecanoyl, anteiso-C15) + Diphosphate  (cytoplasm)
   Genes: OUS_RS04745 or WP_000656875.1

79. anteisopentadecanoyl-CDPdiacylglycerolsn-glycerol-3-phosphate 3-phosphatidyltransferase (PGSAAI15), EC 2.7.8.5
   CDP-1,2-dianteisopentadecanoylglycerol (12-methyl-tetradecanoyl, anteiso-C15) + Glycerol 3-phosphate → CMP + proton + Phosphatidylglycerophosphate (12-methyl-tetradecanoyl, anteiso-C15)  (cytoplasm)
   Genes: WP_001911467.1 or OUS_RS05800

80. anteisopentadecanoyl-Phosphatidylglycerophosphate phosphohydrolase (PGPPAI15), EC 3.1.3.27
   Water + Phosphatidylglycerophosphate (12-methyl-tetradecanoyl, anteiso-C15) → Phosphatidylglycerol (12-methyl-tetradecanoyl, anteiso-C15) + hydrogenphosphate  (cytoplasm)
   Genes: WP_000357242.1 or OUS_RS07810

81. anteisopentadecanoyl-CDPdiacylglycerol-serine O-phosphatidyltransferase (PSSAAI15), EC 2.7.8.8
   CDP-1,2-dianteisopentadecanoylglycerol (12-methyl-tetradecanoyl, anteiso-C15) + L-serine → CMP + proton + Phosphatidylserine (12-methyl-tetradecanoyl, anteiso-C15)  (cytoplasm)
   Genes: WP_001122192.1 or OUS_RS05525

82. anteisopentadecanoyl-phosphatidylserine decarboxylase (PSDAI15), EC 4.1.1.65
   proton + Phosphatidylserine (12-methyl-tetradecanoyl, anteiso-C15) → Carbon dioxide + Phosphatidylethanolamine (12-methyl-tetradecanoyl, anteiso-C15)  (cytoplasm)
   Genes: WP_000226196.1

83. anteisoheptadecanoyl-glycerol-3-phosphate O-acyltransferase (G3PATAI17), EC 2.3.1.15
   fa12coa,Anteiso-C17:0 CoA Anteisoheptadecanoyl-CoA + Glycerol 3-phosphate → 1-anteisoheptadecanoyl-sn-glycerol 3-phosphate (14-methyl-hexadecanoyl, anteiso-C17) + Coenzyme A  (cytoplasm)
   Genes: WP_001911300.1 or (OUS_RS03100 and OUS_RS04675)

84. anteisoheptadecanoyl-1-acylglycerol-3-phosphate O-acyltransferase (ACOAAGPATAI17), EC 2.3.1.51
   1-anteisoheptadecanoyl-sn-glycerol 3-phosphate (14-methyl-hexadecanoyl, anteiso-C17) + fa12coa,Anteiso-C17:0 CoA Anteisoheptadecanoyl-CoA → Coenzyme A + 1,2-dianteisoheptadecanoyl-sn-glycerol 3-phosphate (14-methyl-hexadecanoyl, anteiso-C17)  (cytoplasm)
   Genes: WP_000841216.1 or OUS_RS02535

85. anteisoheptadecanoyl-phosphatidate cytidylyltransferase (DASYNAI17), EC 2.7.7.41
   CTP + proton + 1,2-dianteisoheptadecanoyl-sn-glycerol 3-phosphate (14-methyl-hexadecanoyl, anteiso-C17) → CDP-1,2-dianteisoheptadecanoylglycerol (14-methyl-hexadecanoyl, anteiso-C17) + Diphosphate  (cytoplasm)
   Genes: WP_000656875.1 or OUS_RS04745

86. anteisoheptadecanoyl-CDPdiacylglycerolsn-glycerol-3-phosphate 3-phosphatidyltransferase (PGSAAI17), EC 2.7.8.5
   CDP-1,2-dianteisoheptadecanoylglycerol (14-methyl-hexadecanoyl, anteiso-C17) + Glycerol 3-phosphate → CMP + proton + Phosphatidylglycerophosphate (14-methyl-hexadecanoyl, anteiso-C17)  (cytoplasm)
   Genes: WP_001911467.1 or OUS_RS05800

87. anteisoheptadecanoyl-Phosphatidylglycerophosphate phosphohydrolase (PGPPAI17), EC 3.1.3.27
   Water + Phosphatidylglycerophosphate (14-methyl-hexadecanoyl, anteiso-C17) → Phosphatidylglycerol (14-methyl-hexadecanoyl, anteiso-C17) + hydrogenphosphate  (cytoplasm)
   Genes: OUS_RS07810 or WP_000357242.1

88. anteisoheptadecanoyl-CDPdiacylglycerol-serine O-phosphatidyltransferase (PSSAAI17), EC 2.7.8.8
   CDP-1,2-dianteisoheptadecanoylglycerol (14-methyl-hexadecanoyl, anteiso-C17) + L-serine → CMP + proton + Phosphatidylserine (14-methyl-hexadecanoyl, anteiso-C17)  (cytoplasm)
   Genes: OUS_RS05525 or WP_001122192.1

89. anteisoheptadecanoyl-phosphatidylserine decarboxylase (PSDAI17), EC 4.1.1.65
   proton + Phosphatidylserine (14-methyl-hexadecanoyl, anteiso-C17) → Carbon dioxide + Phosphatidylethanolamine (14-methyl-hexadecanoyl, anteiso-C17)  (cytoplasm)
   Genes: WP_000226196.1

90. isotetradecanoyl-glycerol-3-phosphate O-acyltransferase (G3PATI14), EC 2.3.1.15
   Glycerol 3-phosphate + proton + fa1coa,Iso-C14:0 CoA Isotetradecanoyl-CoA → 1-isotetradecanoyl-sn-glycerol 3-phosphate (12-methyl-tridecanoyl, iso-C14) + Coenzyme A  (cytoplasm)
   Genes: WP_001911300.1 or (OUS_RS03100 and OUS_RS04675)

91. isotetradecanoyl-1-acylglycerol-3-phosphate O-acyltransferase (ACOAAGPATI14), EC 2.3.1.51
   1-isotetradecanoyl-sn-glycerol 3-phosphate (12-methyl-tridecanoyl, iso-C14) + fa1coa,Iso-C14:0 CoA Isotetradecanoyl-CoA → Coenzyme A + proton + 1,2-diisotetradecanoyl-sn-glycerol 3-phosphate (12-methyl-tridecanoyl, iso-C14)  (cytoplasm)
   Genes: OUS_RS02535 or WP_000841216.1

92. isotetradecanoyl-phosphatidate cytidylyltransferase (DASYNI14), EC 2.7.7.41
   CTP + proton + 1,2-diisotetradecanoyl-sn-glycerol 3-phosphate (12-methyl-tridecanoyl, iso-C14) → CDP-1,2-diisotetradecanoylglycerol (12-methyl-tridecanoyl, iso-C14) + Diphosphate  (cytoplasm)
   Genes: OUS_RS04745 or WP_000656875.1

93. isotetradecanoyl-CDPdiacylglycerolsn-glycerol-3-phosphate 3-phosphatidyltransferase (PGSAI14), EC 2.7.8.5
   CDP-1,2-diisotetradecanoylglycerol (12-methyl-tridecanoyl, iso-C14) + Glycerol 3-phosphate → CMP + proton + Phosphatidylglycerophosphate (12-methyltridecanoyl, iso-C14)  (cytoplasm)
   Genes: WP_001911467.1 or OUS_RS05800

94. isotetradecanoyl-Phosphatidylglycerophosphate phosphohydrolase (PGPPI14), EC 3.1.3.27
   Water + Phosphatidylglycerophosphate (12-methyltridecanoyl, iso-C14) → Phosphatidylglycerol (12-methyltridecanoyl, iso-C14) + hydrogenphosphate  (cytoplasm)
   Genes: OUS_RS07810 or WP_000357242.1

95. isotetradecanoyl-CDPdiacylglycerol-serine O-phosphatidyltransferase (PSSAI14), EC 2.7.8.8
   CDP-1,2-diisotetradecanoylglycerol (12-methyl-tridecanoyl, iso-C14) + L-serine → CMP + proton + Phosphatidylserine (12-methyl-tridecanoyl, iso-C14)  (cytoplasm)
   Genes: WP_001122192.1 or OUS_RS05525

96. isotetradecanoyl-phosphatidylserine decarboxylase (PSDI14), EC 4.1.1.65
   proton + Phosphatidylserine (12-methyl-tridecanoyl, iso-C14) → Carbon dioxide + Phosphatidylethanolamine (12-methyl-tridecanoyl, iso-C14)  (cytoplasm)
   Genes: WP_000226196.1

97. isopentadecanoyl-glycerol-3-phosphate O-acyltransferase (G3PATI15), EC 2.3.1.15
   Glycerol 3-phosphate + proton + fa3coa,Iso-C15:0 CoA Isopentadecanoyl-CoA → 1-isopentadecanoyl-sn-glycerol 3-phosphate (13-methyl-tetradecanoyl, iso-C15) + Coenzyme A  (cytoplasm)
   Genes: WP_001911300.1 or (OUS_RS03100 and OUS_RS04675)

98. isopentadecanoyl-1-acylglycerol-3-phosphate O-acyltransferase (ACOAAGPATI15), EC 2.3.1.51
   1-isopentadecanoyl-sn-glycerol 3-phosphate (13-methyl-tetradecanoyl, iso-C15) + fa3coa,Iso-C15:0 CoA Isopentadecanoyl-CoA → Coenzyme A + proton + 1,2-diisopentadecanoyl-sn-glycerol 3-phosphate (13-methyl-tetradecanoyl, iso-C15)  (cytoplasm)
   Genes: OUS_RS02535 or WP_000841216.1

99. isopentadecanoyl-phosphatidate cytidylyltransferase (DASYNI15), EC 2.7.7.41
   CTP + proton + 1,2-diisopentadecanoyl-sn-glycerol 3-phosphate (13-methyl-tetradecanoyl, iso-C15) → CDP-1,2-diisopentadecanoylglycerol (13-methyl-tetradecanoyl, iso-C15) + Diphosphate  (cytoplasm)
   Genes: WP_000656875.1 or OUS_RS04745

100. isopentadecanoyl-CDPdiacylglycerolsn-glycerol-3-phosphate 3-phosphatidyltransferase (PGSAI15), EC 2.7.8.5
   CDP-1,2-diisopentadecanoylglycerol (13-methyl-tetradecanoyl, iso-C15) + Glycerol 3-phosphate → CMP + proton + Phosphatidylglycerophosphate (13-methyltetradecanoyl, iso-C15)  (cytoplasm)
   Genes: OUS_RS05800 or WP_001911467.1

101. isopentadecanoyl-Phosphatidylglycerophosphate phosphohydrolase (PGPPI15), EC 3.1.3.27
   Water + Phosphatidylglycerophosphate (13-methyltetradecanoyl, iso-C15) → Phosphatidylglycerol (13-methyltetradecanoyl, iso-C15) + hydrogenphosphate  (cytoplasm)
   Genes: OUS_RS07810 or WP_000357242.1

102. isopentadecanoyl-CDPdiacylglycerol-serine O-phosphatidyltransferase (PSSAI15), EC 2.7.8.8
   CDP-1,2-diisopentadecanoylglycerol (13-methyl-tetradecanoyl, iso-C15) + L-serine → CMP + proton + Phosphatidylserine (13-methyl-tetradecanoyl, iso-C15)  (cytoplasm)
   Genes: OUS_RS05525 or WP_001122192.1

103. isopentadecanoyl-phosphatidylserine decarboxylase (PSDI15), EC 4.1.1.65
   proton + Phosphatidylserine (13-methyl-tetradecanoyl, iso-C15) → Carbon dioxide + Phosphatidylethanolamine (13-methyl-tetradecanoyl, iso-C15)  (cytoplasm)
   Genes: WP_000226196.1

104. isohexadecanoyl-glycerol-3-phosphate O-acyltransferase (G3PATI16), EC 2.3.1.15
   Glycerol 3-phosphate + proton + fa6coa,Iso-C16:0 CoA Isohexadecanoyl-CoA → 1-isohexadecanoyl-sn-glycerol 3-phosphate (14-methyl-pentadecanoyl, iso-C16) + Coenzyme A  (cytoplasm)
   Genes: WP_001911300.1 or (OUS_RS03100 and OUS_RS04675)

105. isohexadecanoyl-1-acylglycerol-3-phosphate O-acyltransferase (ACOAAGPATI16), EC 2.3.1.51
   1-isohexadecanoyl-sn-glycerol 3-phosphate (14-methyl-pentadecanoyl, iso-C16) + fa6coa,Iso-C16:0 CoA Isohexadecanoyl-CoA → Coenzyme A + proton + 1,2-diisohexadecanoyl-sn-glycerol 3-phosphate (14-methyl-pentadecanoyl, iso-C16)  (cytoplasm)
   Genes: OUS_RS02535 or WP_000841216.1

106. isohexadecanoyl-phosphatidate cytidylyltransferase (DASYNI16), EC 2.7.7.41
   CTP + proton + 1,2-diisohexadecanoyl-sn-glycerol 3-phosphate (14-methyl-pentadecanoyl, iso-C16) → CDP-1,2-diisohexadecanoylglycerol (14-methyl-pentadecanoyl, iso-C16) + Diphosphate  (cytoplasm)
   Genes: WP_000656875.1 or OUS_RS04745

107. isohexadecanoyl-CDPdiacylglycerolsn-glycerol-3-phosphate 3-phosphatidyltransferase (PGSAI16), EC 2.7.8.5
   CDP-1,2-diisohexadecanoylglycerol (14-methyl-pentadecanoyl, iso-C16) + Glycerol 3-phosphate → CMP + proton + Phosphatidylglycerophosphate (14-methylpentadecanoyl, iso-C16)  (cytoplasm)
   Genes: OUS_RS05800 or WP_001911467.1

108. isohexadecanoyl-Phosphatidylglycerophosphate phosphohydrolase (PGPPI16), EC 3.1.3.27
   Water + Phosphatidylglycerophosphate (14-methylpentadecanoyl, iso-C16) → Phosphatidylglycerol (14-methylpentadecanoyl, iso-C16) + hydrogenphosphate  (cytoplasm)
   Genes: WP_000357242.1 or OUS_RS07810

109. isohexadecanoyl-CDPdiacylglycerol-serine O-phosphatidyltransferase (PSSAI16), EC 2.7.8.8
   CDP-1,2-diisohexadecanoylglycerol (14-methyl-pentadecanoyl, iso-C16) + L-serine → CMP + proton + Phosphatidylserine (14-methyl-pentadecanoyl, iso-C16)  (cytoplasm)
   Genes: WP_001122192.1 or OUS_RS05525

110. isohexadecanoyl-phosphatidylserine decarboxylase (PSDI16), EC 4.1.1.65
   proton + Phosphatidylserine (14-methyl-pentadecanoyl, iso-C16) → Carbon dioxide + Phosphatidylethanolamine (14-methyl-pentadecanoyl, iso-C16)  (cytoplasm)
   Genes: WP_000226196.1

111. isoheptadecanoyl-glycerol-3-phosphate O-acyltransferase (G3PATI17), EC 2.3.1.15
   Glycerol 3-phosphate + fa11coa, Iso-C17:0 CoA Isoheptadecanoyl-CoA → 1-isoheptadecanoyl-sn-glycerol 3-phosphate (15-methyl-hexadecanoyl, iso-C17) + Coenzyme A  (cytoplasm)
   Genes: WP_001911300.1 or (OUS_RS03100 and OUS_RS04675)

112. isoheptadecanoyl-1-acylglycerol-3-phosphate O-acyltransferase (ACOAAGPATI17), EC 2.3.1.51
   1-isoheptadecanoyl-sn-glycerol 3-phosphate (15-methyl-hexadecanoyl, iso-C17) + fa11coa, Iso-C17:0 CoA Isoheptadecanoyl-CoA → Coenzyme A + 1,2-diisoheptadecanoyl-sn-glycerol 3-phosphate (15-methyl-hexadecanoyl, iso-C17)  (cytoplasm)
   Genes: WP_000841216.1 or OUS_RS02535

113. isoheptadecanoyl-phosphatidate cytidylyltransferase (DASYNI17), EC 2.7.7.41
   CTP + proton + 1,2-diisoheptadecanoyl-sn-glycerol 3-phosphate (15-methyl-hexadecanoyl, iso-C17) → CDP-1,2-diisoheptadecanoylglycerol (15-methyl-hexadecanoyl, iso-C17) + Diphosphate  (cytoplasm)
   Genes: OUS_RS04745 or WP_000656875.1

114. isoheptadecanoyl-CDPdiacylglycerolsn-glycerol-3-phosphate 3-phosphatidyltransferase (PGSAI17), EC 2.7.8.5
   CDP-1,2-diisoheptadecanoylglycerol (15-methyl-hexadecanoyl, iso-C17) + Glycerol 3-phosphate → CMP + proton + Phosphatidylglycerophosphate (15-methyl-hexadecanoyl, iso-C17)  (cytoplasm)
   Genes: WP_001911467.1 or OUS_RS05800

115. isoheptadecanoyl-Phosphatidylglycerophosphate phosphohydrolase (PGPPI17), EC 3.1.3.27
   Water + Phosphatidylglycerophosphate (15-methyl-hexadecanoyl, iso-C17) → Phosphatidylglycerol (15-methyl-hexadecanoyl, iso-C17) + hydrogenphosphate  (cytoplasm)
   Genes: OUS_RS07810 or WP_000357242.1

116. isoheptadecanoyl-CDPdiacylglycerol-serine O-phosphatidyltransferase (PSSAI17), EC 2.7.8.8
   CDP-1,2-diisoheptadecanoylglycerol (15-methyl-hexadecanoyl, iso-C17) + L-serine → CMP + proton + Phosphatidylserine (15-methyl-hexadecanoyl, iso-C17)  (cytoplasm)
   Genes: WP_001122192.1 or OUS_RS05525

117. isoheptadecanoyl-phosphatidylserine decarboxylase (PSDI17), EC 4.1.1.65
   proton + Phosphatidylserine (15-methyl-hexadecanoyl, iso-C17) → Carbon dioxide + Phosphatidylethanolamine (15-methyl-hexadecanoyl, iso-C17)  (cytoplasm)
   Genes: WP_000226196.1

118. Glycerol-3-Phosphate Dehydrogenase (NAD) (G3PD1), EC 1.1.1.94
   Glycerol 3-phosphate + Nicotinamide adenine dinucleotide ⇌ Dihydroxyacetone phosphate + proton + Nicotinamide adenine dinucleotide - reduced  (cytoplasm)
   Genes: OUS_RS08970 or OUS_RS08970

119. glycerol-3-phosphate dehydrogenase (NADP) (G3PD2), EC 1.1.1.94
   Glycerol 3-phosphate + Nicotinamide adenine dinucleotide phosphate → Dihydroxyacetone phosphate + proton + Nicotinamide adenine dinucleotide phosphate - reduced  (cytoplasm)
   Genes: OUS_RS08970 or OUS_RS08970

120. Phosphatidylserine syntase (n-C18:0) (PSSA180), EC 2.7.8.8
   CDP-1,2-dioctadecanoylglycerol + L-serine → CMP + proton + phosphatidylserine (dioctadecanoyl, n-C18:0)  (cytoplasm)
   Genes: OUS_RS05525 or WP_001122192.1

121. Phosphatidylserine decarboxylase (n-C18:0) (PSD180), EC 4.1.1.65
   proton + phosphatidylserine (dioctadecanoyl, n-C18:0) → Carbon dioxide + phosphatidylethanolamine (dioctadecanoyl, n-C18:0)  (cytoplasm)
   Genes: WP_000226196.1

122. N-Acyl-L-amino-acid amidohydrolase (ALAAH)
   N-Acyl-L-amino acid + Water ⇌ R total + proton + L-2-Amino acid  (cytoplasm)
   Genes: WP_000992396.1

123. 6-carboxyhexanoate-CoA ligase (CHCOAL), EC 6.2.1.14
   ATP + Coenzyme A + Pimelate → AMP + Pimeloyl-CoA + Diphosphate  (cytoplasm)

124. Choline dehydrogenase (NADP) (CHOLDH)
   Choline + Nicotinamide adenine dinucleotide phosphate ⇌ betaine aldehyde + proton + Nicotinamide adenine dinucleotide phosphate - reduced  (cytoplasm)
   Genes: OUS_RS06315

125. diacylglycerol kinase (n-C12:0) (DAGK120), EC 2.7.1.107
   1,2-Diacyl-sn-glycerol (didodecanoyl, n-C12:0) + ATP → ADP + proton + 1,2-didodecanoyl-sn-glycerol 3-phosphate  (cytoplasm)
   Genes: OUS_RS07645 or WP_001279234.1

126. diacylglycerol kinase (n-C14:0) (DAGK140), EC 2.7.1.107
   1,2-Diacyl-sn-glycerol (ditetradecanoyl, n-C14:0) + ATP → ADP + proton + 1,2-ditetradecanoyl-sn-glycerol 3-phosphate  (cytoplasm)
   Genes: OUS_RS07645 or WP_001279234.1

127. diacylglycerol kinase (n-C14:1) (DAGK141), EC 2.7.1.107
   1,2-Diacyl-sn-glycerol (ditetradec-7-enoyl, n-C14:1) + ATP → ADP + proton + 1,2-ditetradec-7-enoyl-sn-glycerol 3-phosphate  (cytoplasm)
   Genes: WP_001279234.1 or OUS_RS07645

128. diacylglycerol kinase (n-C16:0) (DAGK160), EC 2.7.1.107
   1,2-Diacyl-sn-glycerol (dihexadecanoyl, n-C16:0) + ATP → ADP + proton + 1,2-dihexadecanoyl-sn-glycerol 3-phosphate  (cytoplasm)
   Genes: WP_001279234.1 or OUS_RS07645

129. diacylglycerol kinase (n-C16:1) (DAGK161), EC 2.7.1.107
   1,2-Diacyl-sn-glycerol (dihexadec-9-enoyl, n-C16:1) + ATP → ADP + proton + 1,2-dihexadec-9-enoyl-sn-glycerol 3-phosphate  (cytoplasm)
   Genes: WP_001279234.1 or OUS_RS07645

130. diacylglycerol kinase (n-C18:0) (DAGK180), EC 2.7.1.107
   1,2-Diacyl-sn-glycerol (dioctadecanoyl, n-C18:0) + ATP → ADP + proton + 1,2-dioctadecanoyl-sn-glycerol 3-phosphate  (cytoplasm)
   Genes: OUS_RS07645 or WP_001279234.1

131. diacylglycerol kinase (n-C18:1) (DAGK181), EC 2.7.1.107
   1,2-Diacyl-sn-glycerol (dioctadec-11-enoyl, n-C18:1) + ATP → ADP + proton + 1,2-dioctadec-11-enoyl-sn-glycerol 3-phosphate  (cytoplasm)
   Genes: OUS_RS07645 or WP_001279234.1

132. Ethanolamine-Phosphate Cytidylyltransferase (EPCTX), EC 2.7.7.14
   (2-Aminoethyl)phosphonate + CTP + proton → CMP-2-aminoethylphosphonate + Diphosphate  (cytoplasm)
   Genes: OUS_RS10245

133. Phosphatidylcholine:Sterol O-Acyltransferase (HMR_0634), EC 2.3.1.43
   cholesterol + Phosphatidylcholine → lysophosphatidylcholine + cholesterol ester  (cytoplasm)
   Genes: WP_000491840.1 or OUS_RS07170

134. Lysolecithin 2,3-acylmutase (LPCHOL23AM)
   2-Acyl-Sn-Glycero-3-Phosphocholine ⇌ lysophosphatidylcholine  (cytoplasm)
   Genes: OUS_RS04095 or OUS_RS09955 or WP_000688416.1

135. anteisoheptadecanoyl-Diacylglycerol kinase (IAHDGK), EC 2.7.1.107
   1,2-Dianteisoheptadecanoyl-sn-glycerol + ATP → ADP + proton + 1,2-dianteisoheptadecanoyl-sn-glycerol 3-phosphate (14-methyl-hexadecanoyl, anteiso-C17)  (cytoplasm)
   Genes: OUS_RS07645 or WP_001279234.1

136. anteisopentadecanoyl-Diacylglycerol kinase (IAPDGK), EC 2.7.1.107
   1,2-Dianteisopentadecanoyl-sn-glycerol + ATP → ADP + proton + 1,2-dianteisopentadecanoyl-sn-glycerol 3-phosphate (12-methyl-tetradecanoyl, anteiso-C15)  (cytoplasm)
   Genes: WP_001279234.1 or OUS_RS07645

137. isoheptadecanoyl-Diacylglycerol kinase (IHDGK), EC 2.7.1.107
   1,2-Diisoheptadecanoyl-sn-glycerol + ATP → ADP + proton + 1,2-diisoheptadecanoyl-sn-glycerol 3-phosphate (15-methyl-hexadecanoyl, iso-C17)  (cytoplasm)
   Genes: WP_001279234.1 or OUS_RS07645

138. isohexadecanoyl-Diacylglycerol kinase (IHXDGK), EC 2.7.1.107
   1,2-Diisohexadecanoyl-sn-glycerol + ATP → ADP + proton + 1,2-diisohexadecanoyl-sn-glycerol 3-phosphate (14-methyl-pentadecanoyl, iso-C16)  (cytoplasm)
   Genes: OUS_RS07645 or WP_001279234.1

139. isopentadecanoyl-Diacylglycerol kinase (IPDGK), EC 2.7.1.107
   1,2-Diisopentadecanoyl-sn-glycerol + ATP → ADP + proton + 1,2-diisopentadecanoyl-sn-glycerol 3-phosphate (13-methyl-tetradecanoyl, iso-C15)  (cytoplasm)
   Genes: WP_001279234.1 or OUS_RS07645

140. isotetradecanoyl-Diacylglycerol kinase (ITDGK), EC 2.7.1.107
   1,2-Diisotetradecanoyl-sn-glycerol + ATP → ADP + proton + 1,2-diisotetradecanoyl-sn-glycerol 3-phosphate (12-methyl-tridecanoyl, iso-C14)  (cytoplasm)
   Genes: WP_001279234.1 or OUS_RS07645

141. CTP:N-methylethanolamine-phosphate cytidylyltransferase (MEAPCT)
   N-methylethanolaminium phosphate(1-) + CTP + proton ⇌ CDP-N-methylethanolamine + Diphosphate  (cytoplasm)
   Genes: OUS_RS05785

142. Phosphoethanolamine Cytidyltransferase (PETHCT), EC 2.7.7.14
   CTP + O-phosphonatoethanaminium(1-) + proton → CDP-ethanolamine(1-) + Diphosphate  (cytoplasm)
   Genes: OUS_RS10245

143. Alkyl Acylglycerol Phosphoethanolamine Transferase (AGLPET)
   1-alkyl 2-acylglycerol + CDP-ethanolamine(1-) + proton → 1-alkyl 2-acylglycerol 3-phosphoethanolamine + CMP + Water  (cytoplasm)
   Genes: WP_000967123.1 or OUS_RS05990